One subsystem of model_rhoda_gf2 (baliga-lab/3H11_R12_SynCom), a genome-scale metabolic model of an organism or community that the file does not name: 115 reactions and 106 genes.
The model file names no subsystems; reactions are grouped by the subsystem or pathway that their identifiers have in BiGG, VMH, KEGG or MetaCyc, so a group may be only a fragment of its pathway.

1. ADNt2r
   H+ [extracellular] + Adenosine [extracellular] <-> H+ [cytosol] + Adenosine [cytosol]
   Genes: FW510-R12_contig_1_3213

2. Transport of dicarboxylates, extracellular, EC 2.A.56.-.-
   H+ [extracellular] + Fumarate [extracellular] <-> H+ [cytosol] + Fumarate [cytosol]
   Genes: FW510-R12_contig_1_3344

3. nitrite transport in via proton symport, reversible
   H+ [extracellular] + Nitrite [extracellular] <-> H+ [cytosol] + Nitrite [cytosol]
   Genes: FW510-R12_contig_1_2866 or FW510-R12_contig_1_2867

4. Transport of succinate, extracellular, EC 2.A.56.-.-
   Succinate [extracellular] + H+ [extracellular] <-> Succinate [cytosol] + H+ [cytosol]
   Genes: FW510-R12_contig_1_3344

5. L-methionine R-oxide transport via ABC system
   H2O [cytosol] + ATP [cytosol] + L-methionine R-oxide [extracellular] -> ADP [cytosol] + Phosphate [cytosol] + H+ [cytosol] + L-methionine R-oxide [cytosol]
   Genes: FW510-R12_contig_1_2722 and FW510-R12_contig_1_2723

6. Lead (Pb+2) ABC transporter
   H2O [cytosol] + ATP [cytosol] + Pb [cytosol] -> ADP [cytosol] + Phosphate [cytosol] + H+ [cytosol] + Pb [extracellular]
   Genes: FW510-R12_contig_1_1714 or FW510-R12_contig_1_2179

7. glycine transport in/out via proton symport, EC 2.A.3.1.-
   Glycine [extracellular] + H+ [extracellular] <-> Glycine [cytosol] + H+ [cytosol]
   Genes: FW510-R12_contig_1_1405 or FW510-R12_contig_1_2577

8. phosphate ABC transporter permease protein
   PPi [cytosol] + H+ [cytosol] -> PPi [extracellular] + H+ [extracellular]
   Genes: FW510-R12_contig_1_3069 or FW510-R12_contig_1_1986

9. salicin transport via PEP:Pyr PTS
   Phosphoenolpyruvate [cytosol] + Salicin [extracellular] <-> Pyruvate [cytosol] + Salicin-6P [cytosol]
   Genes: FW510-R12_contig_1_3094

10. D-fructose transport via PEP:Pyr PTS
   Phosphoenolpyruvate [cytosol] + D-Fructose [extracellular] <-> Pyruvate [cytosol] + D-fructose-1-phosphate [cytosol]
   Genes: FW510-R12_contig_1_3094

11. mannitol transport via PEP:Pyr PTS
   Phosphoenolpyruvate [cytosol] + D-Mannitol [extracellular] <-> Pyruvate [cytosol] + D-mannitol-1-phosphate [cytosol]
   Genes: FW510-R12_contig_1_3094

12. maltose transport via PEP:Pyr PTS
   Phosphoenolpyruvate [cytosol] + Maltose [extracellular] <-> Pyruvate [cytosol] + maltose-6-phosphate [cytosol]
   Genes: FW510-R12_contig_1_3094

13. sucrose transport via PEP:Pyr PTS
   Phosphoenolpyruvate [cytosol] + Sucrose [extracellular] <-> Pyruvate [cytosol] + 6-Phosphosucrose [cytosol]
   Genes: FW510-R12_contig_1_3094

14. Galactitol transport via PEP:Pyr PTS
   Phosphoenolpyruvate [cytosol] + Dulcose [extracellular] <-> Pyruvate [cytosol] + Galactitol 1-phosphate [cytosol]
   Genes: FW510-R12_contig_1_3094

15. N-Acetyl-D-glucosamine transport via PEP:Pyr PTS
   Phosphoenolpyruvate [cytosol] + N-Acetyl-D-glucosamine [extracellular] <-> Pyruvate [cytosol] + N-Acetyl-D-glucosamine 6-phosphate [cytosol]
   Genes: FW510-R12_contig_1_3094

16. arbutin transport via PEP:Pyr PTS
   Phosphoenolpyruvate [cytosol] + Ursin [extracellular] <-> Pyruvate [cytosol] + Arbutin-6P [cytosol]
   Genes: FW510-R12_contig_1_3094

17. D-mannose transport via PEP:Pyr PTS
   Phosphoenolpyruvate [cytosol] + D-Mannose [extracellular] <-> Pyruvate [cytosol] + D-mannose-6-phosphate [cytosol]
   Genes: FW510-R12_contig_1_3094

18. trehalose transport via PEP:Pyr PTS
   Phosphoenolpyruvate [cytosol] + TRHL [extracellular] <-> Pyruvate [cytosol] + Trehalose 6-phosphate [cytosol]
   Genes: FW510-R12_contig_1_3094

19. pyruvate reversible transport via proton symport
   Pyruvate [extracellular] + H+ [extracellular] <-> Pyruvate [cytosol] + H+ [cytosol]

20. Cadmium-translocating P-type ATPase, EC 3.6.3.3, 3.6.3.46, 3.A.3.-.-
   H2O [cytosol] + ATP [cytosol] + Cd2+ [cytosol] -> ADP [cytosol] + Phosphate [cytosol] + H+ [cytosol] + Cd2+ [extracellular]
   Genes: FW510-R12_contig_1_1714 or FW510-R12_contig_1_2179

21. cadminum transport out via antiport
   H+ [extracellular] + K+ [extracellular] + Cd2+ [cytosol] <-> H+ [cytosol] + K+ [cytosol] + Cd2+ [extracellular]
   Genes: FW510-R12_contig_1_2130 or FW510-R12_contig_1_2137 or FW510-R12_contig_1_2139 or FW510-R12_contig_1_3112 or FW510-R12_contig_2_94 or FW510-R12_contig_1_1663 or FW510-R12_contig_1_2047 or FW510-R12_contig_2_92

22. INSt2r
   H+ [extracellular] + Inosine [extracellular] <-> H+ [cytosol] + Inosine [cytosol]
   Genes: FW510-R12_contig_1_3213

23. D-glucosamine transport via PEP:Pyr PTS
   Phosphoenolpyruvate [cytosol] + GLUM [extracellular] -> Pyruvate [cytosol] + D-Glucosamine phosphate [cytosol]
   Genes: FW510-R12_contig_1_3094

24. Transport of cytidine, extracellular
   H+ [extracellular] + Cytidine [extracellular] <-> H+ [cytosol] + Cytidine [cytosol]
   Genes: FW510-R12_contig_1_3213

25. Transport of thymidine, extracellular
   H+ [extracellular] + Thymidine [extracellular] <-> H+ [cytosol] + Thymidine [cytosol]
   Genes: FW510-R12_contig_1_3213

26. L-arabinose transport via proton symport
   H+ [extracellular] + L-Arabinose [extracellular] <-> H+ [cytosol] + L-Arabinose [cytosol]
   Genes: FW510-R12_contig_1_975

27. transport of (r)-3-hydroxybutanoate [extraorganism-cytosol](passive)
   (R)-3-Hydroxybutanoate [extracellular] <-> (R)-3-Hydroxybutanoate [cytosol]
   Genes: FW510-R12_contig_1_1845

28. Ammonia transport via diffusion
   NH3 [extracellular] <-> NH3 [cytosol]
   Genes: FW510-R12_contig_1_63

29. potassium irreversible transport via proton symporter, EC 2.A.37.-.-
   H+ [extracellular] + K+ [extracellular] <-> H+ [cytosol] + K+ [cytosol]
   Genes: FW510-R12_contig_1_1026

30. phosphate-transporting ATPase, EC 3.6.3.27, 3.A.1.7.-, 7.3.2.1
   H2O [cytosol] + ATP [cytosol] + Phosphate [extracellular] -> ADP [cytosol] + 2 Phosphate [cytosol] + H+ [cytosol]
   Genes: (FW510-R12_contig_1_1909 and FW510-R12_contig_1_1908 and (FW510-R12_contig_1_1911 or FW510-R12_contig_1_3490) and FW510-R12_contig_1_1910) or FW510-R12_contig_1_1105 or FW510-R12_contig_1_113 or FW510-R12_contig_1_1100 or FW510-R12_contig_1_998 or FW510-R12_contig_1_1103

31. nonpolar-amino-acid-transporting ATPase, EC 3.6.3.22
   H2O [cytosol] + ATP [cytosol] + L-Methionine [extracellular] -> ADP [cytosol] + Phosphate [cytosol] + L-Methionine [cytosol] + H+ [cytosol]
   Genes: FW510-R12_contig_1_2723 and FW510-R12_contig_1_2722 and FW510-R12_contig_1_2721

32. Transport of deoxyadenosine, extracellular
   H+ [extracellular] + Deoxyadenosine [extracellular] <-> H+ [cytosol] + Deoxyadenosine [cytosol]
   Genes: FW510-R12_contig_1_3213 or FW510-R12_contig_1_3213

33. Uridine permease
   H+ [extracellular] + Uridine [extracellular] <-> H+ [cytosol] + Uridine [cytosol]
   Genes: FW510-R12_contig_1_3213

34. Hexadecanoate transport via proton symport
   H+ [extracellular] + Palmitate [extracellular] <-> H+ [cytosol] + Palmitate [cytosol]
   Genes: FW510-R12_contig_1_252

35. Transport of deoxycytidine, extracellular
   H+ [extracellular] + Deoxycytidine [extracellular] <-> H+ [cytosol] + Deoxycytidine [cytosol]
   Genes: FW510-R12_contig_1_3213

36. D-serine transport via proton symport, EC 2.A.3.1.-
   H+ [extracellular] + D-Serine [extracellular] <-> H+ [cytosol] + D-Serine [cytosol]
   Genes: FW510-R12_contig_1_1405 or FW510-R12_contig_1_2577

37. SERt2, EC 2.A.42.-.-
   L-Serine [extracellular] + H+ [extracellular] <-> L-Serine [cytosol] + H+ [cytosol]
   Genes: FW510-R12_contig_1_1405 or FW510-R12_contig_1_2577

38. D-xylose transport in via proton symport
   H+ [extracellular] + Xylose [extracellular] <-> H+ [cytosol] + Xylose [cytosol]
   Genes: FW510-R12_contig_1_975

39. D-methionine transport via ABC system, EC 7.4.2.j
   H2O [cytosol] + ATP [cytosol] + D-Methionine [extracellular] -> ADP [cytosol] + Phosphate [cytosol] + H+ [cytosol] + D-Methionine [cytosol]
   Genes: FW510-R12_contig_1_2722 and FW510-R12_contig_1_2723

40. Aspartate-H+ symport
   L-Aspartate [extracellular] + H+ [extracellular] <-> L-Aspartate [cytosol] + H+ [cytosol]
   Genes: FW510-R12_contig_1_1864

41. NADH dehydrogenase (ubiquinone-8 & 3.5 protons), EC 1.6.5.3
   NADH [cytosol] + 4.5 H+ [cytosol] + Ubiquinone-8 [cytosol] -> NAD [cytosol] + 3.5 H+ [extracellular] + Ubiquinol-8 [cytosol]
   Genes: FW510-R12_contig_1_1774 and FW510-R12_contig_1_1769 and FW510-R12_contig_1_1772 and FW510-R12_contig_1_1762 and FW510-R12_contig_1_1763 and FW510-R12_contig_1_1768 and FW510-R12_contig_1_1767 and FW510-R12_contig_1_1770 and FW510-R12_contig_1_1765 and FW510-R12_contig_1_1764 and FW510-R12_contig_1_1766 and FW510-R12_contig_1_1771 and FW510-R12_contig_1_1775 and FW510-R12_contig_1_1773

42. Heme transport via ABC system
   H2O [cytosol] + ATP [cytosol] + Heme [extracellular] -> ADP [cytosol] + Phosphate [cytosol] + Heme [cytosol] + H+ [cytosol]
   Genes: (FW510-R12_contig_1_2492 and FW510-R12_contig_1_2495 and FW510-R12_contig_1_2493) or FW510-R12_contig_1_2494

43. D-alanine transport via proton symport, EC 2.A.3.1.-
   H+ [extracellular] + D-Alanine [extracellular] <-> H+ [cytosol] + D-Alanine [cytosol]
   Genes: FW510-R12_contig_1_1405 or FW510-R12_contig_1_2577

44. D-galactose transport in via proton symport
   H+ [extracellular] + Galactose [extracellular] <-> H+ [cytosol] + Galactose [cytosol]
   Genes: FW510-R12_contig_1_975

45. Maltose-ABC transport, EC 3.6.3.18, 3.6.3.19, 3.A.1.1.-
   H2O [cytosol] + ATP [cytosol] + Maltose [extracellular] -> ADP [cytosol] + Phosphate [cytosol] + H+ [cytosol] + Maltose [cytosol]
   Genes: FW510-R12_contig_1_481 and FW510-R12_contig_1_482

46. acetoacetate transport via proton symport
   H+ [extracellular] + Acetoacetate [extracellular] <-> H+ [cytosol] + Acetoacetate [cytosol]
   Genes: FW510-R12_contig_1_3262

47. Butyrate transport via proton symport, reversible
   H+ [extracellular] + Butyrate [extracellular] <-> H+ [cytosol] + Butyrate [cytosol]
   Genes: FW510-R12_contig_1_3262

48. Inorganic phosphate transporter, EC 2.A.20.-.-
   Phosphate [cytosol] + H+ [cytosol] -> Phosphate [extracellular] + H+ [extracellular]
   Genes: FW510-R12_contig_1_3069 or FW510-R12_contig_1_1986

49. sulfate-transporting ATPase, EC 3.6.3.25
   H2O [cytosol] + ATP [cytosol] + Sulfate [extracellular] -> ADP [cytosol] + Phosphate [cytosol] + Sulfate [cytosol] + H+ [cytosol]
   Genes: FW510-R12_contig_1_2390 and FW510-R12_contig_1_2389 and FW510-R12_contig_1_2388 and FW510-R12_contig_1_2391

50. sulfate transport in via proton symport, EC 2.A.53.-.-
   Sulfate [extracellular] + H+ [extracellular] <-> Sulfate [cytosol] + H+ [cytosol]
   Genes: FW510-R12_contig_1_2010 or FW510-R12_contig_1_34

51. Proton sodium antiport
   H+ [cytosol] + Na+ [extracellular] <-> H+ [extracellular] + Na+ [cytosol]
   Genes: FW510-R12_contig_1_2548 or FW510-R12_contig_1_2279

52. Glycine betaine transport via proton symport, reversible, EC 2.A.1.6.-
   H+ [extracellular] + BET [extracellular] <-> H+ [cytosol] + BET [cytosol]
   Genes: FW510-R12_contig_1_2272

53. Tetradecanoate transport via proton symport
   H+ [extracellular] + Myristic acid [extracellular] <-> H+ [cytosol] + Myristic acid [cytosol]
   Genes: FW510-R12_contig_1_252

54. manganese transport in via proton symport, EC 2.A.55.-.-
   Mn2+ [extracellular] + H+ [extracellular] -> Mn2+ [cytosol] + H+ [cytosol]
   Genes: FW510-R12_contig_1_2283

55. Guanosine ion-coupled transport
   H+ [extracellular] + Guanosine [extracellular] <-> H+ [cytosol] + Guanosine [cytosol]
   Genes: FW510-R12_contig_1_3213

56. L-methionine S-oxide transport via ABC system
   H2O [cytosol] + ATP [cytosol] + L-Methionine S-oxide [extracellular] -> ADP [cytosol] + Phosphate [cytosol] + H+ [cytosol] + L-Methionine S-oxide [cytosol]
   Genes: FW510-R12_contig_1_2722 and FW510-R12_contig_1_2723

57. D-malate transport in via proton symport
   H+ [extracellular] + D-Malate [extracellular] <-> H+ [cytosol] + D-Malate [cytosol]
   Genes: FW510-R12_contig_1_3344

58. D-glucose transport via PEP:Pyr PTS
   D-Glucose [extracellular] + Phosphoenolpyruvate [cytosol] -> Pyruvate [cytosol] + D-glucose-6-phosphate [cytosol]
   Genes: FW510-R12_contig_1_3094

59. GLUt2
   L-Glutamate [extracellular] + H+ [extracellular] <-> L-Glutamate [cytosol] + H+ [cytosol]
   Genes: FW510-R12_contig_1_1864

60. magnesium transport in/out via permease (no H+), EC 1.A.35.-.-
   Mg [cytosol] <-> Mg [extracellular]
   Genes: FW510-R12_contig_1_2922

61. Octadecanoate transport via proton symport
   H+ [extracellular] + ocdca [extracellular] <-> H+ [cytosol] + ocdca [cytosol]
   Genes: FW510-R12_contig_1_252

62. L-proline transport in via proton symport
   H+ [extracellular] + L-Proline [extracellular] <-> H+ [cytosol] + L-Proline [cytosol]
   Genes: FW510-R12_contig_1_2272

63. adenine transport in via proton symport
   H+ [extracellular] + Adenine [extracellular] <-> H+ [cytosol] + Adenine [cytosol]
   Genes: FW510-R12_contig_1_3213

64. iron (II) transport via diffusion (extracellular to periplasm)
   Fe2+ [cytosol] <-> Fe2+ [extracellular]
   Genes: FW510-R12_contig_1_1524

65. NAD(P) transhydrogenase (periplasm), EC 1.6.1.1
   NADH [cytosol] + NADP [cytosol] + 2 H+ [extracellular] -> NAD [cytosol] + NADPH [cytosol] + 2 H+ [cytosol]
   Genes: FW510-R12_contig_1_1219 and FW510-R12_contig_1_1218 and FW510-R12_contig_1_1214

66. deoxyuridine transport in via proton symport (periplasm)
   H+ [extracellular] + Deoxyuridine [extracellular] <-> H+ [cytosol] + Deoxyuridine [cytosol]
   Genes: FW510-R12_contig_1_3213

67. Cob(1)alamin transport via ABC system (periplasm), EC 3.6.3.33
   H2O [cytosol] + ATP [cytosol] + Cbl [extracellular] -> ADP [cytosol] + Phosphate [cytosol] + H+ [cytosol] + Cbl [cytosol]
   Genes: FW510-R12_contig_1_142

68. deoxyinosine transport in via proton symport (periplasm)
   H+ [extracellular] + Deoxyinosine [extracellular] <-> H+ [cytosol] + Deoxyinosine [cytosol]
   Genes: FW510-R12_contig_1_3213

69. deoxyguanosine transport in via proton symport (periplasm)
   H+ [extracellular] + Deoxyguanosine [extracellular] <-> H+ [cytosol] + Deoxyguanosine [cytosol]
   Genes: FW510-R12_contig_1_3213

70. hydrogenase (ubiquinone-8: 2 protons) (periplasm), EC 1.18.99.1
   2 H+ [cytosol] + H2 [cytosol] + Ubiquinone-8 [cytosol] -> 2 H+ [extracellular] + Ubiquinol-8 [cytosol]
   Genes: FW510-R12_contig_1_3316

71. NMN permease (periplasm)
   Nicotinamide ribonucleotide [extracellular] <-> Nicotinamide ribonucleotide [cytosol]
   Genes: FW510-R12_contig_1_2694

72. cobalt (Co+2) transport via diffusion (extracellular to periplasm)
   Co2+ [cytosol] <-> Co2+ [extracellular]
   Genes: FW510-R12_contig_1_2922

73. chloride (Cl-1) transport via diffusion (extracellular to periplasm)
   Cl- [extracellular] <-> Cl- [cytosol]
   Genes: FW510-R12_contig_1_3326

74. Lysine/Cadaverine antiporter (periplasm)
   L-Lysine [extracellular] + H+ [extracellular] + Cadaverine [cytosol] <-> L-Lysine [cytosol] + H+ [cytosol] + Cadaverine [extracellular]
   Genes: FW510-R12_contig_1_1095

75. Mercury (Hg+2) ABC transporter (periplasm)
   H2O [cytosol] + ATP [cytosol] + Hg2+ [cytosol] -> ADP [cytosol] + Phosphate [cytosol] + H+ [cytosol] + Hg2+ [extracellular]
   Genes: FW510-R12_contig_1_1714 or FW510-R12_contig_1_2179

76. L-threonine efflux transport via proton antiport (periplasm)
   H+ [extracellular] + L-Threonine [cytosol] -> H+ [cytosol] + L-Threonine [extracellular]
   Genes: FW510-R12_contig_1_2334

77. L-homoserineserine efflux via proton symport
   H+ [extracellular] + L-Homoserine [cytosol] -> H+ [cytosol] + L-Homoserine [extracellular]
   Genes: FW510-R12_contig_1_2334

78. Nir
   2 H+ [extracellular] + Nitrite [extracellular] + Reduced azurin [cytosol] -> NO [extracellular] + H2O [extracellular] + Oxidized azurin [cytosol]
   Genes: FW510-R12_contig_1_3383 or FW510-R12_contig_1_2895

79. Nor
   2 NO [extracellular] + Ubiquinol-8 [cytosol] -> Nitrous oxide [extracellular] + H2O [extracellular] + Ubiquinone-8 [cytosol]
   Genes: FW510-R12_contig_1_2849 or FW510-R12_contig_1_2855 or FW510-R12_contig_1_2421

80. Nos
   2 H+ [extracellular] + Nitrous oxide [extracellular] + 2 Reduced azurin [cytosol] -> N2 [extracellular] + H2O [extracellular] + 2 Oxidized azurin [cytosol]
   Genes: FW510-R12_contig_1_2809

81. Nitrogen exchange, diffusion
   N2 [extracellular] -> N2 [cytosol]

82. nitrious oxide transport via diffusion (extracellular to periplasm)
   Nitrous oxide [cytosol] <-> Nitrous oxide [extracellular]

83. nitric oxide transport via diffusion (extracellular to periplasm)
   NO [cytosol] <-> NO [extracellular]

84. H2Ot5
   H2O [extracellular] <-> H2O [cytosol]

85. Tetrathionate transport in via proton symport
   H+ [extracellular] + Tetrathionate [extracellular] <-> H+ [cytosol] + Tetrathionate [cytosol]

86. acetate reversible transport via proton symport, EC 2.A.1.13.-
   Acetate [extracellular] + H+ [extracellular] <-> Acetate [cytosol] + H+ [cytosol]

87. formate transport in via proton symport
   Formate [extracellular] + H+ [extracellular] <-> Formate [cytosol] + H+ [cytosol]

88. ATP phosphohydrolase (ferric-ion-transporting), EC 3.6.3.30, 7.2.2.e
   H2O [cytosol] + ATP [cytosol] + fe3 [extracellular] -> ADP [cytosol] + Phosphate [cytosol] + H+ [cytosol] + fe3 [cytosol]

89. O2 transport via diffusion
   O2 [extracellular] -> O2 [cytosol]

90. Methanol diffusion
   Methanol [extracellular] <-> Methanol [cytosol]

91. CO2 transporter via diffusion
   CO2 [extracellular] <-> CO2 [cytosol]

92. ethanol transport via diffusion (extracellular to periplasm)
   Ethanol [cytosol] <-> Ethanol [extracellular]

93. acetaldehyde transport via diffusion (extracellular to periplasm)
   Acetaldehyde [cytosol] <-> Acetaldehyde [extracellular]

94. hydrogen transport via diffusion (extracellular to periplasm)
   H2 [cytosol] <-> H2 [extracellular]

95. D-lactate transport via proton symport (periplasm)
   H+ [extracellular] + D-Lactate [extracellular] <-> H+ [cytosol] + D-Lactate [cytosol]

96. h2s transport (periplasm)
   H2S [cytosol] <-> H2S [extracellular]

97. sulfite transport via diffusion (extracellular to periplasm)
   Sulfite [cytosol] <-> Sulfite [extracellular]

98. calcium transport in/out via proton antiporter, EC 2.A.19.-.-
   Ca2+ [extracellular] + H+ [cytosol] -> Ca2+ [cytosol] + H+ [extracellular]

99. zinc transport via ABC system, EC 3.A.1.15.-, 7.2.2.s
   Zn2+ [extracellular] + H2O [cytosol] + ATP [cytosol] -> ADP [cytosol] + Phosphate [cytosol] + Zn2+ [cytosol] + H+ [cytosol]

100. Thiamine transporter
   Thiamin [extracellular] + H+ [extracellular] -> Thiamin [cytosol] + H+ [cytosol]

101. ABC Transporter (L-Leucine), EC 3.6.3.22
   H2O [cytosol] + ATP [cytosol] + L-Leucine [extracellular] -> L-Leucine [cytosol] + ADP [cytosol] + Phosphate [cytosol] + H+ [cytosol]

102. copper transport out via proton antiport
   Cu2+ [cytosol] + H+ [extracellular] -> Cu2+ [extracellular] + H+ [cytosol]
   Genes: (FW510-R12_contig_2_84 or FW510-R12_contig_1_1597 or FW510-R12_contig_1_2147) and (FW510-R12_contig_1_2148 or FW510-R12_contig_2_83) and FW510-R12_contig_1_1595

103. Copper transport via ABC system
   H2O [cytosol] + ATP [cytosol] + Cu2+ [extracellular] -> ADP [cytosol] + Phosphate [cytosol] + Cu2+ [cytosol] + H+ [cytosol]
   Genes: FW510-R12_contig_1_1714 or FW510-R12_contig_1_2179 or FW510-R12_contig_1_2323

104. Copper-transporting ATPase, EC 3.6.3.-, 3.6.3.4, 3.A.3.-.-
   H2O [cytosol] + ATP [cytosol] + Cu2+ [cytosol] -> ADP [cytosol] + Phosphate [cytosol] + Cu2+ [extracellular] + H+ [cytosol]
   Genes: FW510-R12_contig_1_1714 or FW510-R12_contig_1_2179 or FW510-R12_contig_1_2323

105. glucose/mannose:H+ permease
   D-Glucose [extracellular] + H+ [cytosol] + D-Mannose [cytosol] <-> D-Glucose [cytosol] + H+ [extracellular] + D-Mannose [extracellular]
   Genes: FW510-R12_contig_1_3065

106. D-mannose transport in via proton symport
   H+ [extracellular] + D-Mannose [extracellular] <-> H+ [cytosol] + D-Mannose [cytosol]
   Genes: FW510-R12_contig_1_3065

107. thiosulfate transport via ABC system, EC 3.6.3.25, 7.3.2.d
   H2O [cytosol] + ATP [cytosol] + H2S2O3 [extracellular] -> ADP [cytosol] + Phosphate [cytosol] + H+ [cytosol] + H2S2O3 [cytosol]
   Genes: FW510-R12_contig_1_2388 and FW510-R12_contig_1_2391

108. thiosulfate transport via diffusion (extracellular to periplasm)
   H2S2O3 [cytosol] <-> H2S2O3 [extracellular]

109. cytochrome-bd oxidase (2 protons translocated)
   0.5 O2 [cytosol] + 4 H+ [cytosol] + cytochrome-bd-red [cytosol] -> H2O [cytosol] + 2 H+ [extracellular] + cytochrome-bd-ox [cytosol]
   Genes: FW510-R12_contig_1_3317 and FW510-R12_contig_1_3316

110. cytochrome-bd reductase (ubiquinol: 2 protons)
   Ubiquinol-8 [cytosol] + cytochrome-bd-ox [cytosol] -> 2 H+ [extracellular] + Ubiquinone-8 [cytosol] + cytochrome-bd-red [cytosol]
   Genes: FW510-R12_contig_1_3317 and FW510-R12_contig_1_3316

111. cytochrome-bd reductase (menaquinol: 2 protons)
   Menaquinol 8 [cytosol] + cytochrome-bd-ox [cytosol] -> 2 H+ [extracellular] + Menaquinone 8 [cytosol] + cytochrome-bd-red [cytosol]
   Genes: FW510-R12_contig_1_3317 and FW510-R12_contig_1_3316

112. cytochrome oxidase cbb3 (Ubiquinol-8: 2 protons)
   0.5 O2 [cytosol] + 4 H+ [cytosol] + cytochrome-cbb-red [cytosol] -> H2O [cytosol] + 2 H+ [extracellular] + cytochrome-cbb-ox [cytosol]
   Genes: FW510-R12_contig_1_2318 and FW510-R12_contig_1_2320 and FW510-R12_contig_1_2323 and FW510-R12_contig_1_2319 and FW510-R12_contig_1_2324 and FW510-R12_contig_1_2321

113. cytochrome oxidase cbb3 (Ubiquinol-8: 2 protons)
   Ubiquinol-8 [cytosol] + cytochrome-cbb-ox [cytosol] -> 2 H+ [extracellular] + Ubiquinone-8 [cytosol] + cytochrome-cbb-red [cytosol]
   Genes: FW510-R12_contig_1_2318 and FW510-R12_contig_1_2320 and FW510-R12_contig_1_2323 and FW510-R12_contig_1_2319 and FW510-R12_contig_1_2324 and FW510-R12_contig_1_2321

114. cytochrome-c reductase (ubiquinol: 2 protons)
   Ubiquinol-8 [cytosol] + 2 Cytochrome c3+ [cytosol] -> 2 H+ [extracellular] + Ubiquinone-8 [cytosol] + 2 Cytochrome c2+ [cytosol]
   Genes: FW510-R12_contig_1_2914 and FW510-R12_contig_1_2913

115. cytochrome-c oxidase (2 protons translocated)
   0.5 O2 [cytosol] + 4 H+ [cytosol] + 3 Cytochrome c2+ [cytosol] -> H2O [cytosol] + 2 H+ [extracellular] + 3 Cytochrome c3+ [cytosol]
   Genes: FW510-R12_contig_1_260 and (FW510-R12_contig_1_2848 or FW510-R12_contig_1_257) and FW510-R12_contig_1_258

Subsystem: Transport